One subsystem of Actinoplanes_sp_OR16_lcp (mifne/co-cultivation-metabolic-atlas), a genome-scale metabolic model of Actinoplanes sp. OR16: 16 reactions and 11 genes.
The model file names no subsystems; reactions are grouped by the subsystem or pathway that their identifiers have in BiGG, VMH, KEGG or MetaCyc, so a group may be only a fragment of its pathway.

1. Betaine-aldehyde dehydrogenase, EC 1.2.1.8
   Betaine aldehyde + H2O + Nicotinamide adenine dinucleotide phosphate => Glycine betaine + 2 H+ + Nicotinamide adenine dinucleotide phosphate - reduced  (cytosol)
   Genes: ACTI_75400

2. Glycine betaine demethylase
   Glycine betaine + H2O + O2 => N,N-Dimethylglycine + Formaldehyde + Hydrogen peroxide  (cytosol)

3. Dimethylglycine dehydrogenase
   N,N-Dimethylglycine + H2O + Nicotinamide adenine dinucleotide <=> Formaldehyde + H+ + Nicotinamide adenine dinucleotide - reduced + Sarcosine  (cytosol)
   Genes: ACTI_48440 and ACTI_54980

4. Sarcosine oxidase  tetrahydrofolate dependent
   O2 + Sarcosine + 5,6,7,8-Tetrahydrofolate => Glycine + Hydrogen peroxide + 5,10-Methylenetetrahydrofolate  (cytosol)
   Genes: ACTI_54850 and ACTI_54860 and ACTI_54870 and ACTI_54880

5. Putrescine Transaminase  pyruvate
   Putrescine + Pyruvate => 4-Aminobutanal + L-Alanine  (cytosol)
   Genes: ACTI_56240

6. Gamma glutamyl delta amino valeric acid hydrolase
   Gamma glutamyl gamma delta Aminovalerate acid + H2O => 5-Aminopentanoate + L-Glutamate  (cytosol)
   Genes: ACTI_09950

7. Gamma glutamyl cadaverine synthase
   1,5-Diaminopentane + ATP + L-Glutamate => ADP + Gamma glutamyl cadaverine synthase + H+ + Phosphate  (cytosol)

8. Gamma glutamyl cadaverine oxidase
   Gamma glutamyl cadaverine synthase + H2O + O2 => Gamma glutamyl delta Aminopentanal + Hydrogen peroxide + Ammonium  (cytosol)
   Genes: ACTI_56280 or ACTI_76590

9. Gamma glutamyl delta aminovalerate dehydrogenase
   Gamma glutamyl delta Aminopentanal + H2O + Nicotinamide adenine dinucleotide <=> Gamma glutamyl gamma delta Aminovalerate acid + 2 H+ + Nicotinamide adenine dinucleotide - reduced  (cytosol)
   Genes: ACTI_75400

10. Gamma glutamyl diaminopropane synthase
   1 3 Diaminopropane + ATP + L-Glutamate => ADP + Gamma glutamyl diaminopropane + H+ + Phosphate  (cytosol)

11. Gamma glutamyl diaminopropane oxidase
   Gamma glutamyl diaminopropane + H2O + O2 => Gamma glutamyl beta Aminopropion aldehyde + Hydrogen peroxide + Ammonium  (cytosol)
   Genes: ACTI_76590

12. Gamma glutamyl beta aminopropionate dehydrogenase
   Gamma glutamyl beta Aminopropion aldehyde + H2O + Nicotinamide adenine dinucleotide <=> Gamma glutamyl gamma beta Aminopropionate + 2 H+ + Nicotinamide adenine dinucleotide - reduced  (cytosol)
   Genes: ACTI_75400

13. Gamma glutamyl beta aminopropionic acid hydrolase
   Gamma glutamyl gamma beta Aminopropionate + H2O => Beta-Alanine + L-Glutamate  (cytosol)
   Genes: ACTI_09950

14. Gamma glutamyl spermidine synthase
   ATP + L-Glutamate + Spermidine => ADP + Gamma glutamyl spermidine + H+ + Phosphate  (cytosol)

15. Gamma glutamyl spermidine oxidase
   Gamma glutamyl spermidine + H2O + O2 => 1 3 Diaminopropane + Gamma-glutamyl-gamma-butyraldehyde + Hydrogen peroxide  (cytosol)
   Genes: ACTI_56280 or ACTI_76590

16. Gamma glutamyl gamma aminobutyric acid dehydrogenase
   Gamma-glutamyl-gamma-butyraldehyde + H2O + Nicotinamide adenine dinucleotide <=> Gamma-glutamyl-gamma aminobutyric acid + 2 H+ + Nicotinamide adenine dinucleotide - reduced  (cytosol)
   Genes: ACTI_75400

Subsystem: Alternate Carbon and Nitrogen source, Amines and Polyamines Metabolism